photons in Arabidopsis thaliana
Subsystem of Model Exported from COBRA Toolbox (sysbiolux/ISB705MetabolicNetworkModeling), a genome-scale metabolic model of Arabidopsis thaliana. It holds 1 reaction.

Boundary reactions, unknownCompartment6, enters the system: hv_p.